LPL_AU3 (Devlin-Moyer/macaw): map00071
Organism: Lactiplantibacillus plantarum WCFS1
23 reactions and 10 genes.

1. Acyl-[acyl-carrier-protein] synthetase (n-C14:0) (AACPS1), EC 6.2.1.20
   ATP C10H12N5O13P3 + Tetradecanoate (n-C14:0) + Acyl carrier protein → Diphosphate + AMP C10H12N5O7P + Myristoyl-ACP (n-C14:0ACP)  (cytosol)
   Genes: (lp_0578) or (lp_0581) or (lp_2019)

2. Fatty acid  CoA ligase  octadecanoate (FACOAL180), EC 6.2.1.3
   ATP C10H12N5O13P3 + CoA + Octadecanoate (n-C18:0) ⇌ AMP C10H12N5O7P + Diphosphate + Stearoyl-CoA (n-C18:0CoA)  (cytosol)
   Genes: (lp_0578) or (lp_0581) or (lp_2019)

3. Acyl-CoA dehydrogenase (dodecanoyl-CoA) (ACOAD5f), EC 1.3.3.6, 1.3.8.7, 1.3.8.8
   FAD + Dodecanoyl-CoA (n-C12:0CoA) ⇌ Trans-Dodec-2-enoyl-CoA + FADH2  (cytosol)
   Genes: lp_0163

4. Glutaryl-CoA dehydrogenase (citosol) (GLUTCOADHc), EC 1.3.8.6, 1.3.99.7
   Glutaryl-CoA mitochondria + FAD + H+ → Crotonoyl-CoA + CO2 + FADH2  (cytosol)
   Genes: lp_0163

5. Acyl-CoA dehydrogenase (butanoyl-CoA) (ACOAD1f), EC 1.3.3.6, 1.3.8.1, 1.3.8.7
   FAD + Butanoyl-CoA ⇌ Crotonoyl-CoA + FADH2  (cytosol)
   Genes: lp_0163

6. Aldehyde dehydrogenase (indole-3-acetaldehyde, NAD) (ALDD20x), EC 1.2.1.3
   H2O + NAD+ + Indole 3 acetaldehyde C10H9NO → Indole 3 acetate C10H8NO2 + 2 H+ + NADH  (cytosol)
   Genes: lp_0047

7. Acyl-CoA dehydrogenase (octanoyl-CoA) (ACOAD3f), EC 1.3.3.6, 1.3.8.7, 1.3.8.8
   FAD + Octanoyl-CoA (n-C8:0CoA) ⇌ Trans-Oct-2-enoyl-CoA + FADH2  (cytosol)
   Genes: lp_0163

8. N4 AcetylaminobutanalNAD oxidoreductase (NABTNO), EC 1.2.1.3
   NAD+ + H2O + N4 Acetylaminobutanal C6H11NO2 → 4 Acetamidobutanoate C6H10NO3 + 2 H+ + NADH  (cytosol)
   Genes: lp_0047

9. Acyl-CoA dehydrogenase (decanoyl-CoA) (ACOAD4f), EC 1.3.99.3
   FAD + Decanoyl-CoA (n-C10:0CoA) ⇌ Trans-Dec-2-enoyl-CoA + FADH2  (cytosol)
   Genes: lp_0163

10. Choline dehydrogenase (CHOLD), EC 1.1.1, 1.1.1.1
   NAD+ + Choline C5H14NO → Betaine aldehyde + NADH + H+  (cytosol)
   Genes: (lp_3662) or (lp_3051)

11. Aminobutyraldehyde dehydrogenase (ABUTD), EC 1.2.1.-, 1.2.1.19, 1.2.1.3
   4-Aminobutanal + H2O + NAD+ → 2 H+ + 4-Aminobutanoate + NADH  (cytosol)
   Genes: (lp_0047) or (lp_3092)

12. Imidazole acetaldeyde dehydrogenase (IMACTD), EC 1.2.1.3
   Imidazole-4-acetaldehyde + NAD+ + H2O → NADH + Imidazole-4-acetate + 2 H+  (cytosol)
   Genes: lp_0047

13. Acyl-[acyl-carrier-protein] synthetase  (n-C10:0) (AACPS8), EC 6.2.1.20
   ATP C10H12N5O13P3 + Decanoate (n-C10:0) + Acyl carrier protein → Decanoyl-ACP (n-C10:0ACP) + Diphosphate + AMP C10H12N5O7P  (cytosol)
   Genes: (lp_0578) or (lp_0581) or (lp_2019)

14. Acyl-CoA dehydrogenase (hexanoyl-CoA) (ACOAD2f), EC 1.3.99.3
   FAD + Hexanoyl-CoA (n-C6:0CoA) ⇌ FADH2 + Trans-Hex-2-enoyl-CoA  (cytosol)
   Genes: lp_0163

15. Fatty acid  CoA ligase  hexadecanoate (FACOAL160), EC 6.2.1.3
   CoA + ATP C10H12N5O13P3 + Hexadecanoate (n-C16:0) ⇌ Palmitoyl-CoA (n-C16:0CoA) + Diphosphate + AMP C10H12N5O7P  (cytosol)
   Genes: (lp_0578) or (lp_0581) or (lp_2019)

16. Acyl-CoA dehydrogenase (hexadecanoyl-CoA) (ACOAD7f), EC 1.3.3.6, 1.3.8.7, 1.3.8.8
   Palmitoyl-CoA (n-C16:0CoA) + FAD ⇌ Trans-Hexadec-2-enoyl-CoA + FADH2  (cytosol)
   Genes: lp_0163

17. Acyl-[acyl-carrier-protein] synthetase  (n-C16:0) (AACPS3), EC 6.2.1.20
   ATP C10H12N5O13P3 + Acyl carrier protein + Hexadecanoate (n-C16:0) → Palmitoyl-ACP (n-C16:0ACP) + Diphosphate + AMP C10H12N5O7P  (cytosol)
   Genes: (lp_0578) or (lp_0581) or (lp_2019)

18. D-Glyceraldehyde dehydrogenase (GLYALDDr), EC 1.2.1.3
   H2O + NAD+ + D-Glyceraldehyde ⇌ 2 H+ + NADH + (R)-Glycerate  (cytosol)
   Genes: (lp_0047) or (lp_3092)

19. 3-hydroxyisobutyrate dehydrogenase (HIBDkt), EC 1.1.1.35
   NAD+ + 3-Hydroxy-2-methylpropanoate → (S)-Methylmalonate semialdehyde + H+ + NADH  (cytosol)
   Genes: lp_2548

20. Acyl-CoA dehydrogenase (tetradecanoyl-CoA) (ACOAD6f), EC 1.3.3.6, 1.3.8.7, 1.3.8.8
   FAD + Tetradecanoyl-CoA (n-C14:0CoA) ⇌ FADH2 + Trans-Tetradec-2-enoyl-CoA  (cytosol)
   Genes: lp_0163

21. 3,4-Dihydroxyphenylethyleneglycol NAD+ oxidoreductase (34DHOXPEGOX), EC 1.1.1.1
   3,4-Dihydroxymandelaldehyde + H+ + NADH ⇌ NAD+ + 3,4-Dihydroxyphenylethyleneglycol  (cytosol)
   Genes: lp_3054

22. Acyl-[acyl-carrier-protein] synthetase  (n-C18:0) (AACPS6), EC 6.2.1.20
   Acyl carrier protein + ATP C10H12N5O13P3 + Octadecanoate (n-C18:0) → AMP C10H12N5O7P + Octadecanoyl-ACP (n-C18:0ACP) + Diphosphate  (cytosol)
   Genes: (lp_0578) or (lp_0581) or (lp_2019)

23. Acyl-[acyl-carrier-protein] synthetase  (n-C14:1) (AACPS2), EC 6.2.1.20
   Acyl carrier protein + Tetradecenoate (n-C14:1) + ATP C10H12N5O13P3 → AMP C10H12N5O7P + Cis-tetradec-7-enoyl-[acyl-carrier protein] (n-C14:1) + Diphosphate  (cytosol)
   Genes: (lp_0578) or (lp_0581) or (lp_2019)

Genes: lp_0578, lp_0581, lp_2019, lp_0163, lp_0047, lp_3662, lp_3051, lp_3092, lp_2548, lp_3054